Inorganic Ion Transport and Metabolism in an organism or community that the file does not name
Subsystem of 352_03182016 (cdanielmachado/kefir_paper), a genome-scale metabolic model of an organism or community that the file does not name. It holds 18 reactions and 6 genes.
The model file names no subsystems; reactions are grouped by the subsystem or pathway that their identifiers have in BiGG, VMH, KEGG or MetaCyc, so a group may be only a fragment of its pathway.

1. Copper (Cu+2) ABC transporter (periplasm), EC 3.6.3.4
   ATP [cytosol] + Copper [cytosol] + H2O [cytosol] => ADP [cytosol] + Copper [periplasm] + H+ [cytosol] + Phosphate [cytosol]
   Genes: PROKKA_01747
   Rhea 10376, 10377; MetaNetX MNXR96950

2. Iron (+2) transport in via permease (no H+)
   Fe2+ [periplasm] => Fe2+ [cytosol]
   Rhea 28486, 28487; MetaNetX MNXR99505

3. Fe-enterobactin transport via ABC system (periplasm), EC 3.6.3.34
   ATP [cytosol] + Fe-enterobactin [periplasm] + H2O [cytosol] => ADP [cytosol] + Fe-enterobactin [cytosol] + H+ [cytosol] + Phosphate [cytosol]
   MetaNetX MNXR99546

4. Fe-enterobactin reduction (Fe(III)-unloading)
   2 Fe-enterobactin + Reduced FMN => 2 Enterochelin + 2 Fe2+ + FMN C17H19N4O9P + 2 H+  (cytosol)
   MetaNetX MNXR99544

5. Enterochelin transport (secretion periplasm)
   Enterochelin [periplasm] + H+ [periplasm] => Enterochelin [extracellular space] + H+ [cytosol]
   MetaNetX MNXR99548

6. Hydrogen sulfide oxidation
   Hydrogen sulfide + 2 O2 => 2 H+ + Sulfate  (cytosol)
   Genes: none (spontaneous)
   MetaNetX MNXR100493

7. Potassium ABC transporter (periplasm), EC 3.6.3.10, 3.6.3.12
   ATP [cytosol] + H2O [cytosol] + Potassium [periplasm] => ADP [cytosol] + H+ [cytosol] + Potassium [cytosol] + Phosphate [cytosol]
   Genes: PROKKA_00431
   Rhea 16777, 16778; MetaNetX MNXR100657

8. Potassium transport in via proton symport (periplasm)
   H+ [periplasm] + Potassium [periplasm] => H+ [cytosol] + Potassium [cytosol]
   Genes: PROKKA_00150
   Rhea 28490, 28491; MetaNetX MNXR100951

9. Manganese Mn2 transport via ABC system periplasm, EC 3.6.3.35
   ATP [cytosol] + H2O [cytosol] + Manganese [periplasm] => ADP [cytosol] + H+ [cytosol] + Manganese [cytosol] + Phosphate [cytosol]
   Genes: PROKKA_01726
   Rhea 17365, 17366; MetaNetX MNXR101680

10. Ammonia reversible transport (periplasm)
   Ammonium [periplasm] <=> Ammonium [cytosol]
   Genes: none (spontaneous)
   Rhea 28747, 28748; MetaNetX MNXR101950

11. O2 transport via diffusion (periplasm)
   O2 [periplasm] <=> O2 [cytosol]
   Genes: none (spontaneous)
   MetaNetX MNXR102090

12. Phosphate transport via ABC system (uptake, periplasm), EC 3.6.3.27
   ATP [cytosol] + H2O [cytosol] + Phosphate [periplasm] => ADP [cytosol] + H+ [cytosol] + 2 Phosphate [cytosol]
   Rhea 24440, 24441; MetaNetX MNXR102870

13. Salmochelin S4 Fe III transport via ABC system periplasm
   ATP [cytosol] + H2O [cytosol] + Salmochelin-S4-Fe-III [periplasm] => ADP [cytosol] + H+ [cytosol] + Phosphate [cytosol] + Salmochelin-S4-Fe-III [cytosol]
   MetaNetX MNXR104256

14. Salmochelin S4 Fe III reduction Fe III unloading
   Reduced FMN + 2 Salmochelin-S4-Fe-III => 2 Fe2+ + FMN C17H19N4O9P + 4 H+ + 2 Salmochelin-S4  (cytosol)
   MetaNetX MNXR104254

15. Salmochelin S4 transport secretion periplasm
   H+ [periplasm] + Salmochelin-S4 [periplasm] => H+ [cytosol] + Salmochelin-S4 [extracellular space]
   MetaNetX MNXR104261

16. Thiosulfate transport via ABC system (periplasm), EC 3.6.3.25
   ATP [cytosol] + H2O [cytosol] + Thiosulfate [periplasm] => ADP [cytosol] + H+ [cytosol] + Phosphate [cytosol] + Thiosulfate [cytosol]
   Genes: PROKKA_02476
   Rhea 29871, 29872; MetaNetX MNXR104964

17. Zinc (Zn+2) ABC transporter, efflux (periplasm), EC 3.6.3.5
   ATP [cytosol] + H2O [cytosol] + Zinc [cytosol] => ADP [cytosol] + H+ [cytosol] + Phosphate [cytosol] + Zinc [periplasm]
   Genes: PROKKA_00929
   Rhea 20621, 20622; MetaNetX MNXR105277

18. Zinc (Zn+2) transport via ABC system (periplasm), EC 3.6.3.5
   ATP [cytosol] + H2O [cytosol] + Zinc [periplasm] => ADP [cytosol] + H+ [cytosol] + Phosphate [cytosol] + Zinc [cytosol]
   Genes: PROKKA_01726
   Rhea 29795, 29796; MetaNetX MNXR105281

Genes: PROKKA_01747, PROKKA_00431, PROKKA_00150, PROKKA_01726, PROKKA_02476, PROKKA_00929